Glycolysis / Gluconeogenesis in Chlamydomonas reinhardtii
Subsystem of output_orthofinder_from_creinhardtii (svooss/iSO1949_N_oceanica-GEM), a genome-scale metabolic model of Chlamydomonas reinhardtii. It holds 38 reactions and 50 genes.

1. Aldose 1-epimerase (A1E), EC 5.1.3.3
   alpha-D-glucose <=> beta-D-glucose  (cytosol)
   Genes: Cre06.g262050.t1.2

2. Glucokinase/hexokinase (glc-B) (GLUKB)
   ATP + beta-D-glucose => ADP + beta-D-glucose 6-phosphate + H+  (cytosol)
   Genes: Cre01.g032700.t1.2 or Cre02.g117500.t1.2

3. Glucose-6-phosphate epimerase (G6PI), EC 5.1.3.15, 5.3.1.9
   alpha-D-glucose 6 phosphate <=> beta-D-glucose 6-phosphate  (cytosol)
   Genes: Cre03.g175400.t1.2 or Cre03.g175400.t2.1 or Cre07.g347100.t1.2 or Cre16.g677450.t1.2

4. glucose-6-phosphate isomerase (g6p-B) (PGIB)
   beta-D-glucose 6-phosphate <=> beta-D-Fructose 6-phosphate  (cytosol)
   Genes: Cre03.g175400.t1.2 or Cre03.g175400.t2.1

5. glucose-6-phosphate isomerase (g6p-A) (PGIA), EC 5.3.1.9
   alpha-D-glucose 6 phosphate <=> beta-D-Fructose 6-phosphate  (cytosol)
   Genes: Cre03.g175400.t1.2 or Cre03.g175400.t2.1

6. fructose-bisphosphate aldolase, flagellar (FBAf), EC 4.1.2.13
   beta-D-Fructose 1,6-bisphosphate <=> Dihydroxyacetone phosphate + D-glyceraldehyde 3-phosphate  (flagellum)
   Genes: Cre02.g093450.t1.2 or Cre02.g115650.t1.2

7. fructose-bisphosphate aldolase, mitochondria (FBAm), EC 4.1.2.13
   beta-D-Fructose 1,6-bisphosphate <=> Dihydroxyacetone phosphate + D-glyceraldehyde 3-phosphate  (mitochondria)
   Genes: Cre02.g093450.t1.2 or Cre05.g234550.t1.2 or Cre05.g234550.t2.1

8. glyceraldehyde 3-phosphate dehydrogenase (NAD), mitochondria (GAPDHm), EC 1.2.1.12, 1.2.1.59
   D-glyceraldehyde 3-phosphate + Nicotinamide adenine dinucleotide + Phosphate <=> 3-Phospho-D-glyceroyl phosphate + H+ + Nicotinamide adenine dinucleotide - reduced  (mitochondria)
   Genes: Cre12.g485150.t1.2

9. phosphoglucomutase (PGCM), EC 5.4.2.2, 5.4.2.5
   D-Glucose 1-phosphate <=> alpha-D-glucose 6 phosphate  (cytosol)
   Genes: Cre01.g012600.t1.1 or Cre06.g278210.t1.1

10. phosphoglycerate mutase, flagellar (PGMf), EC 5.4.2.1, 5.4.2.11, 5.4.2.12
   3-Phospho-D-glycerate <=> D-Glycerate 2-phosphate  (flagellum)
   Genes: Cre10.g460300.t1.2 or Cre12.g518950.t1.2 or Cre12.g527400.t1.1 or Cre03.g166950.t1.2 or Cre03.g182300.t1.1 or Cre06.g272050.t1.2 or Cre05.g232550.t1.2

11. enolase, flagellar (ENOf), EC 4.2.1.11
   D-Glycerate 2-phosphate <=> H2O + Phosphoenolpyruvate  (flagellum)
   Genes: Cre12.g513200.t1.2

12. pyruvate kinase, flagellar (PYKf), EC 2.7.1.40
   ADP + H+ + Phosphoenolpyruvate => ATP + Pyruvate  (flagellum)
   Genes: Cre12.g533550.t1.1 or Cre10.g426292.t1.1 or Cre05.g234700.t1.1 or Cre03.g144847.t1.1 or Cre02.g147900.t1.1 or Cre02.g147900.t2.1 or Cre02.g147900.t3.1 or Cre02.g147900.t4.1

13. phosphoglycerate mutase, mitochondria (PGMm), EC 5.4.2.1, 5.4.2.11, 5.4.2.12
   3-Phospho-D-glycerate <=> D-Glycerate 2-phosphate  (mitochondria)
   Genes: Cre10.g460300.t1.2 or Cre12.g518950.t1.2 or Cre12.g527400.t1.1 or Cre03.g166950.t1.2 or Cre03.g182300.t1.1 or Cre06.g272050.t1.2 or Cre05.g232550.t1.2

14. enolase, mitochondria (ENOm), EC 4.2.1.11
   D-Glycerate 2-phosphate <=> H2O + Phosphoenolpyruvate  (mitochondria)
   Genes: Cre12.g513200.t1.2

15. pyruvate kinase, mitochondrial (PYKm), EC 2.7.1.40
   ADP + H+ + Phosphoenolpyruvate => ATP + Pyruvate  (mitochondria)
   Genes: Cre12.g533550.t1.1 or Cre10.g426292.t1.1 or Cre05.g234700.t1.1 or Cre03.g144847.t1.1 or Cre02.g147900.t1.1 or Cre02.g147900.t2.1 or Cre02.g147900.t3.1 or Cre02.g147900.t4.1

16. phosphoglucomutase, chloroplast (PGMTh), EC 5.4.2.2, 5.4.2.5
   D-Glucose 1-phosphate <=> alpha-D-glucose 6 phosphate  (chloroplast)
   Genes: Cre06.g278210.t1.1

17. glucose-6-phosphate epimerase, chloroplast (G6PIh), EC 5.1.3.15, 5.3.1.9
   alpha-D-glucose 6 phosphate <=> beta-D-glucose 6-phosphate  (chloroplast)
   Genes: Cre03.g175400.t1.2 or Cre03.g175400.t2.1 or Cre07.g347100.t1.2 or Cre16.g677450.t1.2

18. glucose-6-phosphate isomerase, chloroplast (g6p-B) (PGIBh), EC 5.3.1.9
   beta-D-glucose 6-phosphate <=> beta-D-Fructose 6-phosphate  (chloroplast)
   Genes: Cre03.g175400.t1.2 or Cre03.g175400.t2.1

19. glucose-6-phosphate isomerase, chloroplast (g6p-A) (PGIAh), EC 5.3.1.9
   alpha-D-glucose 6 phosphate <=> beta-D-Fructose 6-phosphate  (chloroplast)
   Genes: Cre03.g175400.t1.2 or Cre03.g175400.t2.1

20. phosphofructokinase (PFKh), EC 2.7.1.11
   ATP + beta-D-Fructose 6-phosphate => ADP + beta-D-Fructose 1,6-bisphosphate + H+  (chloroplast)
   Genes: Cre12.g553250.t1.2 or Cre06.g262900.t1.2 or Cre11.g467552.t1.1 Closed in the default model.

21. fructose-bisphosphate aldolase (FBAh), EC 4.1.2.13
   beta-D-Fructose 1,6-bisphosphate => Dihydroxyacetone phosphate + D-glyceraldehyde 3-phosphate  (chloroplast)
   Genes: Cre01.g006950.t1.1 or Cre01.g006950.t2.1 or Cre02.g093450.t1.2 Closed in the default model.

22. triosephosphate isomerase (TPIh), EC 5.3.1.1
   Dihydroxyacetone phosphate <=> D-glyceraldehyde 3-phosphate  (chloroplast)
   Genes: Cre01.g029300.t1.2

23. glyceraldehyde 3-phosphate dehydrogenase (NAD) (GAPDHh), EC 1.2.1.12, 1.2.1.59
   D-glyceraldehyde 3-phosphate + Nicotinamide adenine dinucleotide + Phosphate <=> 3-Phospho-D-glyceroyl phosphate + H+ + Nicotinamide adenine dinucleotide - reduced  (chloroplast)
   Genes: Cre01.g010900.t1.2 or Cre12.g485150.t1.2

24. Acylphosphatase, chloroplast (ACPh), EC 3.6.1.7
   3-Phospho-D-glyceroyl phosphate + H2O => 3-Phospho-D-glycerate + H+ + Phosphate  (chloroplast)
   Genes: Cre12.g541850.t1.2

25. phosphoglycerate kinase, chloroplast (PGKh), EC 2.7.2.3
   3-Phospho-D-glyceroyl phosphate + ADP <=> 3-Phospho-D-glycerate + ATP  (chloroplast)
   Genes: Cre11.g467770.t1.1

26. Acylphosphatase (ACP)
   3-Phospho-D-glyceroyl phosphate + H2O => 3-Phospho-D-glycerate + H+ + Phosphate  (cytosol)
   Genes: Cre12.g541850.t1.2

27. phosphoglycerate mutase (PGM), EC 5.4.2.1, 5.4.2.11, 5.4.2.12
   3-Phospho-D-glycerate <=> D-Glycerate 2-phosphate  (cytosol)
   Genes: Cre10.g460300.t1.2 or Cre12.g518950.t1.2 or Cre12.g527400.t1.1 or Cre03.g166950.t1.2 or Cre03.g182300.t1.1 or Cre06.g272050.t1.2 or Cre05.g232550.t1.2

28. enolase (ENO), EC 4.2.1.11
   D-Glycerate 2-phosphate <=> H2O + Phosphoenolpyruvate  (cytosol)
   Genes: Cre12.g513200.t1.2

29. pyruvate kinase (PYK), EC 2.7.1.40
   ADP + H+ + Phosphoenolpyruvate => ATP + Pyruvate  (cytosol)
   Genes: Cre12.g533550.t1.1 or Cre06.g280950.t1.2 or Cre10.g426292.t1.1 or Cre05.g234700.t1.1 or Cre03.g144847.t1.1 or Cre02.g147900.t1.1 or Cre02.g147900.t2.1 or Cre02.g147900.t3.1 or Cre02.g147900.t4.1

30. Glucokinase/hexokinase (glc-A) (GLUKA), EC 2.7.1.1, 2.7.1.2
   ATP + alpha-D-glucose => ADP + alpha-D-glucose 6 phosphate + H+  (cytosol)
   Genes: Cre01.g032700.t1.2 or Cre02.g117500.t1.2

31. Glucokinase/hexokinase, chloroplast (glc-A) (GLUKAh), EC 2.7.1.1, 2.7.1.2
   ATP + alpha-D-glucose => ADP + alpha-D-glucose 6 phosphate + H+  (chloroplast)
   Genes: Cre01.g032700.t1.2 or Cre02.g117500.t1.2

32. Glucokinase/hexokinase, chloroplast (glc-B) (GLUKBh)
   ATP + beta-D-glucose => ADP + beta-D-glucose 6-phosphate + H+  (chloroplast)
   Genes: Cre01.g032700.t1.2 or Cre02.g117500.t1.2

33. pyruvate dehydrogenase (dihydrolipoamide acetyltransferase) (PDHe2r), EC 2.3.1.12, 2.3.1.168
   S-Acetyldihydrolipoamide + Coenzyme A <=> Acetyl-CoA + Dihydrolipoamide  (mitochondria)
   Genes: Cre06.g252550.t1.1 or Cre09.g386735.t1.1

34. dihydrolipoamide dehydrogenase (E3), mitochondrial (PDHe3mr)
   Dihydrolipoamide + Nicotinamide adenine dinucleotide <=> H+ + Lipoamide + Nicotinamide adenine dinucleotide - reduced  (mitochondria)
   Genes: Cre18.g749847.t1.1 or Cre18.g749847.t2.1

35. Pyruvate decarboxylase (PDCm), EC 4.1.1.1
   2-(alpha-Hydroxyethyl)thiamine diphosphate => Acetaldehyde + Thiamine diphosphate  (mitochondria)
   Genes: Cre03.g165700.t1.1

36. pyruvate dehydrogenase (dihydrolipoamide acetyltransferase), chloroplast (PDHe2hr), EC 2.3.1.12, 2.3.1.168
   S-Acetyldihydrolipoamide + Coenzyme A <=> Acetyl-CoA + Dihydrolipoamide  (chloroplast)
   Genes: Cre03.g158900.t1.2

37. pyruvate dehydrogenase (acetyl-transferring) (PDHam1hi), EC 1.2.4.1, 2.2.1.6, 4.1.1.1
   Pyruvate + Thiamine diphosphate + H+ => 2-(alpha-Hydroxyethyl)thiamine diphosphate + CO2  (chloroplast)
   Genes: (Cre02.g099850.t1.1 and Cre03.g194200.t1.2) or (Cre01.g055453.t1.1 and Cre09.g386758.t1.1)

38. Pyruvate dehydrogenase (lipoamide), chloroplast irreversible (PDHam2hi), EC 1.2.4.1
   2-(alpha-Hydroxyethyl)thiamine diphosphate + Lipoamide => S-Acetyldihydrolipoamide + Thiamine diphosphate  (chloroplast)
   Genes: (Cre02.g099850.t1.1 and Cre03.g194200.t1.2) or (Cre01.g055453.t1.1 and Cre09.g386758.t1.1)

Genes: Cre06.g262050.t1.2, Cre12.g513200.t1.2, Cre02.g093450.t1.2, Cre02.g115650.t1.2, Cre01.g006950.t1.1, Cre01.g006950.t2.1, Cre05.g234550.t1.2, Cre05.g234550.t2.1, Cre03.g175400.t1.2, Cre03.g175400.t2.1, Cre07.g347100.t1.2, Cre16.g677450.t1.2, Cre01.g010900.t1.2, Cre12.g485150.t1.2, Cre01.g012600.t1.1, Cre06.g278210.t1.1, Cre10.g460300.t1.2, Cre12.g518950.t1.2, Cre12.g527400.t1.1, Cre03.g166950.t1.2, Cre03.g182300.t1.1, Cre06.g272050.t1.2, Cre05.g232550.t1.2, Cre12.g541850.t1.2, Cre01.g032700.t1.2, Cre02.g117500.t1.2, Cre12.g553250.t1.2, Cre06.g262900.t1.2, Cre11.g467552.t1.1, Cre03.g158900.t1.2, Cre06.g252550.t1.1, Cre09.g386735.t1.1, Cre02.g099850.t1.1, Cre03.g194200.t1.2, Cre01.g055453.t1.1, Cre09.g386758.t1.1, Cre11.g467770.t1.1, Cre01.g029300.t1.2, Cre12.g533550.t1.1, Cre06.g280950.t1.2, Cre10.g426292.t1.1, Cre05.g234700.t1.1, Cre03.g144847.t1.1, Cre02.g147900.t1.1, Cre02.g147900.t2.1, Cre02.g147900.t3.1, Cre02.g147900.t4.1, Cre03.g165700.t1.1, Cre18.g749847.t1.1, Cre18.g749847.t2.1